Cardiolipin Biosynthesis CL(18:0/18:2(9Z,12Z)/20:2(11Z,14Z)/22:5(4Z,7Z,10Z,13Z,16Z)) (SMP0212720)

Organism: Homo sapiens
Category: Metabolite Pathway / Metabolic

Summary:
Cardiolipin (CL) is an important component of the inner mitochondrial membrane where it constitutes about 20% of the total lipid composition. It is essential for the optimal function of numerous enzymes that are involved in mitochondrial energy metabolism (Wikipedia). Cardiolipin biosynthesis occurs mainly in the mitochondria, but there also exists an alternative synthesis route for CDP-diacylglycerol that takes place in the endoplasmic reticulum. This second route may supplement this pathway. All membrane-localized enzymes are coloured dark green in the image. First, dihydroxyacetone phosphate (or glycerone phosphate) from glycolysis is used by the cytosolic enzyme glycerol-3-phosphate dehydrogenase [NAD(+)] to synthesize sn-glycerol 3-phosphate. Second, the mitochondrial outer membrane enzyme glycerol-3-phosphate acyltransferase esterifies an acyl-group to the sn-1 position of sn-glycerol 3-phosphate to form 1-acyl-sn-glycerol 3-phosphate (lysophosphatidic acid or LPA). Third, the enzyme 1-acyl-sn-glycerol-3-phosphate acyltransferase converts LPA into phosphatidic acid (PA or 1,2-diacyl-sn-glycerol 3-phosphate) by esterifying an acyl-group to the sn-2 position of the glycerol backbone. PA is then transferred to the inner mitochondrial membrane to continue cardiolipin synthesis. Fourth, magnesium-dependent phosphatidate cytidylyltransferase catalyzes the conversion of PA into CDP-diacylglycerol. Fifth, CDP-diacylglycerol--glycerol-3-phosphate 3-phosphatidyltransferase synthesizes phosphatidylglycerophosphate (PGP). Sixth, phosphatidylglycerophosphatase and protein-tyrosine phosphatase dephosphorylates PGP to form phosphatidylglycerol (PG). Last, cardiolipin synthase catalyzes the synthesis of cardiolipin by transferring a phosphatidyl group from a second CDP-diacylglycerol to PG. It requires a divalent metal cation cofactor.

Reactions among these elements:
1. Dihydroxyacetone phosphate + NADH => Glycerol 3-phosphate + NAD; catalysed by Glycerol-3-phosphate dehydrogenase [NAD(+)], cytoplasmic (GPD1)
2. LysoPA(18:0/0:0) + Linoleoyl-CoA => PA(18:0/18:2(9Z,12Z)) + Coenzyme A; catalysed by 1-Acyl-sn-glycerol-3-phosphate acyltransferase epsilon (AGPAT5)
3. Cytidine triphosphate + PA(18:0/18:2(9Z,12Z)) => Pyrophosphate + CDP-DG(18:0/18:2(9Z,12Z)); catalysed by Phosphatidate cytidylyltransferase 2 (CDS2)
4. CDP-DG(18:0/18:2(9Z,12Z)) + Glycerol 3-phosphate => PGP(18:0/18:2(9Z,12Z)) + Cytidine monophosphate; catalysed by CDP-diacylglycerol--glycerol-3-phosphate 3-phosphatidyltransferase, mitochondrial (PGS1)

Proteins:
Glycerol-3-phosphate dehydrogenase [NAD(+)], cytoplasmic (GPD1, P21695); 1-Acyl-sn-glycerol-3-phosphate acyltransferase epsilon (AGPAT5, Q9NUQ2); Phosphatidate cytidylyltransferase 2 (CDS2, O95674); CDP-diacylglycerol--glycerol-3-phosphate 3-phosphatidyltransferase, mitochondrial (PGS1, Q32NB8); Phosphatidylglycerophosphatase and protein-tyrosine phosphatase 1 (PTPMT1, Q8WUK0); Cardiolipin synthase (CRLS1, Q9UJA2); Glycerol-3-phosphate acyltransferase

Genes in the diagram:
GPAM

Metabolites:
CDP-DG(18:0/18:2(9Z,12Z)); Coenzyme A; Cytidine monophosphate; Cytidine triphosphate; Dihydroxyacetone phosphate; Glycerol 3-phosphate; Heptadecanoyl-CoA; Hydrogen Ion; Linoleoyl-CoA; LysoPA(18:0/0:0); NAD; NADH; PA(18:0/18:2(9Z,12Z)); PG(16:0/16:0); PGP(18:0/18:2(9Z,12Z)); Phosphate; Pyrophosphate; Water

References:
PMID 16678169, PMID 21173190, PMID 22409430, PMID 18238778, PMID 16460752, PMID 24549054, PMID 7772607, PMID 14702039, PMID 17974005